Ether lipid metabolism in Helicobacter pylori HPAG1
Subsystem of 357544.13 (emmamglass/PATHGENN), a genome-scale metabolic model of Helicobacter pylori HPAG1. It holds 3 reactions and 2 genes.
The model file names no subsystems; reactions are grouped by the subsystem or pathway that their identifiers have in BiGG, VMH, KEGG or MetaCyc, so a group may be only a fragment of its pathway.
Identifiers like hmr:Hipma_0927 are KEGG genes, often of other species, which seem to stand in for this genome's matching genes.

1. R07385 (rxn33140_c), EC 3.1.4.4
   Plasmenylethanolamine + H2O <-> Aminoethanol + 2-Acyl-1-(1-alkenyl)-sn-glycero-3-phosphate + H+  (cytosol)
   Genes: hmr:Hipma_0927

2. Plasmanylcholine 2-acylhydrolase (rxn07264_c), EC 3.1.1.4
   1-Radyl-2-acyl-sn-glycero-3-phosphocholine + H2O <-> 1-Alkyl-sn-glycero-3-phosphocholine + Carboxylic acid + H+  (cytosol)
   Genes: hpa:HPAG1_0475

3. Plasmenylethanolamine 2-acylhydrolase (rxn07256_c), EC 3.1.1.4
   H2O + Plasmenylethanolamine <-> 1-Alkenylglycerophosphoethanolamine + Carboxylic acid + H+  (cytosol)
   Genes: hpa:HPAG1_0475